657316.3 (emmamglass/PATHGENN): Fructose and mannose metabolism
Organism: Megamonas hypermegale ART12/1
22 reactions and 51 genes.
The model file names no subsystems; reactions are grouped by the subsystem or pathway that their identifiers have in BiGG, VMH, KEGG or MetaCyc, so a group may be only a fragment of its pathway.
Identifiers like slq:M495_21515 are KEGG genes, often of other species, which seem to stand in for this genome's matching genes.

1. Protein-N(pai)-phosphohistidine:sugar N(pai)-phosphotransferase, EC 2.7.1.69
   beta-D-Mannose + Protein N-pros-phosphohistidine <=> D-mannose-6-phosphate + Protein histidine  (cytosol)
   Genes: slq:M495_21515 or mhg:MHY_21570 or mhg:MHY_21590 or lzh:D1B17_12095 or sri:SELR_25640 or mhg:MHY_00230 or mfun:GXM21_01515 or lalw:BTM29_03550 or mhg:MHY_21610 or lsol:GOY17_14705

2. D-Mannose 6-phosphate 1,6-phosphomutase, EC 5.4.2.8
   D-Mannose1-phosphate <=> D-mannose-6-phosphate  (cytosol)
   Genes: mhg:MHY_01330 or fri:FraEuI1c_2940 or lmf:LMOf2365_1901

3. D-mannose-6-phosphate aldose-ketose-isomerase, EC 5.3.1.8
   D-mannose-6-phosphate <=> 6-O-phosphonato-beta-D-fructofuranose  (cytosol)
   Genes: abam:B1s21122_02915 or mfun:GXM21_01295

4. Diphosphate:Beta-D-Fructose-6-Phosphate 1-Phosphotransferase, EC 2.7.1.90
   PPi + 6-O-phosphonato-beta-D-fructofuranose <=> Phosphate + H+ + 1,6-di-O-phosphonato-beta-D-fructofuranose  (cytosol)
   Genes: mhg:MHY_24560 or cale:FDN13_09785

5. D-Mannitol-1-Phosphate:Nad+ 5-Oxidoreductase, EC 1.1.1.140
   NAD + D-mannitol-1-phosphate <=> NADH + H+ + 6-O-phosphonato-beta-D-fructofuranose  (cytosol)
   Genes: mhg:MHY_28420

6. ATP:D-fructose 6-phosphotransferase, EC 2.7.1.1, 2.7.1.4
   ATP + D-Fructose <=> ADP + H+ + 6-O-phosphonato-beta-D-fructofuranose  (cytosol)
   Genes: mhg:MHY_04720

7. ATP:D-mannose 6-phosphotransferase, EC 2.7.1.1, 2.7.1.7
   ATP + D-Mannose <=> ADP + H+ + D-mannose-6-phosphate  (cytosol)
   Genes: mhg:MHY_04720

8. Protein-N(pai)-phosphohistidine:sugar N(pai)-phosphotransferase, EC 2.7.1.69
   Sorbitol + Protein N-pros-phosphohistidine <=> D-mannitol-1-phosphate + Protein histidine  (cytosol)
   Genes: mhg:MHY_15640 or mhg:MHY_15630 or mhg:MHY_19110 or mhg:MHY_19060 or selt:BCS37_08260 or mhg:MHY_19040 or mhg:MHY_15620 or mhg:MHY_19070

9. D-sorbitol-6-phosphate:NAD 2-oxidoreductase, EC 1.1.1.140
   NAD + D-mannitol-1-phosphate <=> NADH + H+ + D-fructose-6-phosphate  (cytosol)
   Genes: mhg:MHY_15650

10. Protein-N(pai)-phosphohistidine:sugar N(pai)-phosphotransferase, EC 2.7.1.69
   D-Fructose + Protein N-pros-phosphohistidine <=> D-fructose-1-phosphate + Protein histidine  (cytosol)
   Genes: ssa:SSA_0222 or mhg:MHY_06750

11. D-Fructose 1-phosphate D-glyceraldehyde-3-phosphate-lyase, EC 4.1.2.13
   D-fructose-1-phosphate <=> Glycerone-phosphate + D-Glyceraldehyde  (cytosol)
   Genes: tfr:BR63_11975 or mfun:GXM21_03365 or mhg:MHY_06330

12. L-Fuculose-1-Phosphate Lactaldehyde-Lyase, EC 4.1.2.17
   L-Fuculose1-phosphate <=> L-Lactaldehyde + Glycerone-phosphate  (cytosol)
   Genes: rpne:NCTC8284_00979 or mhg:MHY_09590

13. L-Rhamnulose-1-phosphate lactaldehyde-lyase, EC 4.1.2.19
   L-Rhamnulose 1-phosphate <=> Glycerone-phosphate + L-Lactaldehyde  (cytosol)
   Genes: mhg:MHY_28230

14. ATP:D-glyceraldehyde 3-phosphotransferase, EC 2.7.1.28
   D-Glyceraldehyde + ATP <=> ADP + H+ + Glyceraldehyde3-phosphate  (cytosol)
   Genes: ccb:Clocel_1991 or bwe:BcerKBAB4_0875

15. Fructose-1-Phosphate Kinase, EC 2.7.1.56
   ATP + D-fructose-1-phosphate <=> ADP + H+ + D-fructose-1,6-bisphosphate  (cytosol)
   Genes: mhg:MHY_06760

16. Protein-N(pai)-phosphohistidine:sugar N(pai)-phosphotransferase, EC 2.7.1.69
   D-Mannitol + Protein N-pros-phosphohistidine <=> 1-O-phosphonato-D-mannitol + Protein histidine  (cytosol)
   Genes: dat:HRM2_08670 or mfun:GXM21_01035

17. L-Fucose Aldose-Ketose-Isomerase, EC 5.3.1.25, 5.3.1.3
   L-Fucose <=> L-Fuculose  (cytosol)
   Genes: mfun:GXM21_06440 or mhg:MHY_09600

18. ATP:L-rhamnulose 1-phosphotransferase, EC 2.7.1.5
   L-Rhamnulose + ATP <=> L-Rhamnulose 1-phosphate + ADP + H+  (cytosol)
   Genes: mhg:MHY_09570 or mfun:GXM21_06430

19. Mannose-1-Phosphate Guanylyltransferase, EC 2.7.7.13
   GTP + D-Mannose1-phosphate => GDP-mannose + PPi  (cytosol)
   Genes: ful:C4N20_04100 or fri:FraEuI1c_2940

20. D-Allose-6-Phosphate Aldose-Ketose-Isomerase, EC 5.3.1.-
   D-Allose 6-phosphate <=> Allulose 6-phosphate  (cytosol)
   Genes: mhg:MHY_07070 or pcay:FRD00_24375 or mfun:GXM21_03990

21. beta-D-Fructan fructohydrolase, EC 3.2.1.80
   Levan + H2O <=> D-Fructose  (cytosol)
   Genes: marf:CJ739_2575

22. D-Glucitol:NAD+ 2-oxidoreductase, EC 1.1.1.124, 1.1.1.138, 1.1.1.14
   NAD + Sorbitol <=> NADH + H+ + D-Fructose  (cytosol)
   Genes: mfun:GXM21_03985

Genes: slq:M495_21515, mhg:MHY_21570, mhg:MHY_21590, lzh:D1B17_12095, sri:SELR_25640, mhg:MHY_00230, mfun:GXM21_01515, lalw:BTM29_03550, mhg:MHY_21610, lsol:GOY17_14705, mhg:MHY_15640, mhg:MHY_15630, mhg:MHY_19110, mhg:MHY_19060, selt:BCS37_08260, mhg:MHY_19040, mhg:MHY_15620, mhg:MHY_19070, mhg:MHY_01330, fri:FraEuI1c_2940, lmf:LMOf2365_1901, ssa:SSA_0222, mhg:MHY_06750, mfun:GXM21_06440, mhg:MHY_09600, dat:HRM2_08670, mfun:GXM21_01035, mhg:MHY_09570, mfun:GXM21_06430, ccb:Clocel_1991, bwe:BcerKBAB4_0875, ful:C4N20_04100, rpne:NCTC8284_00979, mhg:MHY_09590, mhg:MHY_07070, pcay:FRD00_24375, mfun:GXM21_03990, mhg:MHY_24560, cale:FDN13_09785, abam:B1s21122_02915, mfun:GXM21_01295, marf:CJ739_2575, mhg:MHY_28420, mfun:GXM21_03985, tfr:BR63_11975, mfun:GXM21_03365, mhg:MHY_06330, mhg:MHY_15650, mhg:MHY_06760, mhg:MHY_28230, mhg:MHY_04720